De Novo Triacylglycerol Biosynthesis TG(a-25:0/i-24:0/16:0) (SMP0039582, PW040486)

Organism: Homo sapiens
Category: Metabolic

Description:
A triglyceride (TG, triacylglycerol, TAG, or triacylglyceride) is an ester derived from glycerol and three fatty acids. Triglycerides are the main constituents of body fat in humans and other animals, as well as vegetable fat. They are also present in the blood to enable the bidirectional transference of adipose fat and blood glucose from the liver, and are a major component of human skin oils. (Wikipedia) De novo biosynthesis of triglycerides is also known as the phosphatidic acid pathway, and it is mainly associated with the liver and adipose tissue. All membrane-localized enzymes are coloured dark green in the image. First, dihydroxyacetone phosphate (or glycerone phosphate) from glycolysis is used by the cytosolic enzyme glycerol-3-phosphate dehydrogenase [NAD(+)] to synthesize sn-glycerol 3-phosphate. Second, the mitochondrial outer membrane enzyme glycerol-3-phosphate acyltransferase esterifies an acyl-group to the sn-1 position of sn-glycerol 3-phosphate to form 1-acyl-sn-glycerol 3-phosphate (lysophosphatidic acid or LPA). The next three steps are localized to the endoplasmic reticulum membrane. The enzyme 1-acyl-sn-glycerol-3-phosphate acyltransferase converts LPA into phosphatidic acid (1,2-diacyl-sn-glycerol 3-phosphate) by esterifying an acyl-group to the sn-2 position of the glycerol backbone. Next, magnesium-dependent phosphatidate phosphatase catalyzes the conversion of phosphatidic acid into diacylglycerol. Last, the enzyme diacylglycerol O-acyltransferase synthesizes triacylglycerol from diacylglycerol and a fatty acyl-CoA.

Steps:
1. NADH + Dihydroxyacetone phosphate + Hydrogen Ion => NAD + Glycerol 3-phosphate; catalysed by Glycerol-3-phosphate dehydrogenase [NAD(+)], cytoplasmic (GPD1)
2. Anteisopentacosanoyl-CoA + Glycerol 3-phosphate => Coenzyme A + LPA(a-25:0/0:0); catalysed by Glycerol-3-phosphate acyltransferase 1, mitochondrial (GPAM)
3. Isotetracosanoyl-CoA + LPA(a-25:0/0:0) => Coenzyme A + PA(a-25:0/i-24:0); catalysed by 1-acyl-sn-glycerol-3-phosphate acyltransferase alpha (AGPAT1)
4. Water + PA(a-25:0/i-24:0) => DG(a-25:0/i-24:0/0:0) + Phosphate; catalysed by Phosphatidate phosphatase LPIN1 (LPIN1)
5. DG(a-25:0/i-24:0/0:0) + Palmityl-CoA => Coenzyme A + TG(a-25:0/i-24:0/16:0); catalysed by Diacylglycerol O-acyltransferase 1 (DGAT1)

Linked pathways:
Glycolysis via Dihydroxyacetone phosphate

Proteins:
Glycerol-3-phosphate acyltransferase 1, mitochondrial (GPAM, Q9HCL2); Glycerol-3-phosphate dehydrogenase [NAD(+)], cytoplasmic (GPD1, P21695); 1-acyl-sn-glycerol-3-phosphate acyltransferase alpha (AGPAT1, Q99943); Diacylglycerol O-acyltransferase 1 (DGAT1, O75907); Phosphatidate phosphatase LPIN1 (LPIN1, Q14693)

Metabolites:
Anteisopentacosanoyl-CoA; Coenzyme A; DG(a-25:0/i-24:0/0:0); Dihydroxyacetone phosphate; Glycerol 3-phosphate; Hydrogen Ion; Isotetracosanoyl-CoA; LPA(a-25:0/0:0); NAD; NADH; PA(a-25:0/i-24:0); Palmityl-CoA; Phosphate; TG(a-25:0/i-24:0/16:0); Water

References:
PMID 18238778, PMID 21873652, PMID 16214399, PMID 8944226, PMID 24549054, PMID 7772607, PMID 14702039, PMID 17974005